Porphyrin and chlorophyll metabolism in Lacticaseibacillus rhamnosus
Subsystem of Lactobacillus rhamnosus strain 313 (Tjmoutinho/Lactobacillus), a genome-scale metabolic model of Lacticaseibacillus rhamnosus. It holds 14 reactions and 3 genes.
The model file names no subsystems; reactions are grouped by the subsystem or pathway that their identifiers have in BiGG, VMH, KEGG or MetaCyc, so a group may be only a fragment of its pathway.

1. L-Glutamate:tRNA(Glu) ligase (AMP-forming), EC 6.1.1.17, 6.1.1.24
   ATP + L-Glutamate + tRNA-Glu => PPi + AMP + H+ + L-Glutamyl-tRNA-Glu  (cytosol)
   Genes: 47715__SBML_DOTdSBML_DOT__peg_._420

2. Coproporphyrinogen:oxygen oxidoreductase(decarboxylating), EC 1.3.3.3
   O2 + 2 H+ + CoproporphyrinogenIII <=> 2 H2O + 2 CO2 + ProtoporphyrinogenIX  (cytosol)
   Genes: 47715__SBML_DOTdSBML_DOT__peg_._2312

3. protoheme ferro-lyase (protoporphyrin-forming), EC 4.99.1.1
   Protoporphyrin + Fe2+ <=> Heme + 2 H+  (cytosol)
   Genes: 47715__SBML_DOTdSBML_DOT__peg_._2396

4. Uroporphyrinogen-III carboxy-lyase, EC 4.1.1.37
   4 CO2 + CoproporphyrinogenIII => 4 H+ + UroporphyrinogenIII  (cytosol)

5. S-Adenosyl-L-methionine:uroporphyrin-III C-methyltransferase, EC 2.1.1.107
   2 S-Adenosyl-L-methionine + UroporphyrinogenIII => 2 S-Adenosyl-homocysteine + H+ + Precorrin 2  (cytosol)

6. S-Adenosyl-L-methionine:uroporphyrin-III C-methyltransferase, EC 1.3.1.76
   NAD + Precorrin 2 => NADH + 2 H+ + Sirohydrochlorin  (cytosol)

7. S-Adenosyl-L-methionine:uroporphyrin-III C-methyltransferase, EC 4.99.1.4
   Sirohydrochlorin + Fe2+ => 2 H+ + Siroheme  (cytosol)

8. ATP:cobinamide Cobeta-adenosyltransferase, EC 2.5.1.17
   ATP + H+ + Cobinamide => Triphosphate + Adenosyl cobinamide  (cytosol)

9. Adenosyl cobinamide kinase, EC 2.7.1.156
   ATP + Adenosyl cobinamide => ADP + H+ + Adenosyl cobinamide phosphate  (cytosol)

10. Adenosyl cobinamide phosphate guanyltransferase, EC 2.7.7.62
   GTP + Adenosyl cobinamide phosphate => PPi + H+ + Adenosylcobinamide-GDP  (cytosol)

11. Adenosylcobalamin 5'-phosphate synthase, EC 2.7.8.26
   alpha-Ribazole + Adenosylcobinamide-GDP => H+ + GMP + Calomide  (cytosol)

12. Protoporphyrinogen-IX:oxygen oxidoreductase, EC 1.3.3.4
   6 H2O + 2 Protoporphyrin => 3 O2 + 2 ProtoporphyrinogenIX  (cytosol)

13. Nicotinate-nucleotide:dimethylbenzimidazole phospho-D-ribosyltransferase, EC 2.4.2.21
   Nicotinate ribonucleotide + Dimethylbenzimidazole => H+ + Niacin + alpha-Ribazole 5'-phosphate  (cytosol)

14. alpha-ribazole 5-phosphate phosphatase, EC 3.1.3.73
   H2O + alpha-Ribazole 5'-phosphate => Phosphate + alpha-Ribazole  (cytosol)